EMBL GEMs Acinetobacter baumannii AB030: Glycolysis
Organism: Acinetobacter baumannii AB030
3 reactions and 1 gene.
The model file names no subsystems; reactions are grouped by the subsystem or pathway that their identifiers have in BiGG, VMH, KEGG or MetaCyc, so a group may be only a fragment of its pathway.

1. Dehydrogluconokinase, EC 2.7.1.13
   ATP + 2 H+ + 2-Dehydro-D-gluconate → ADP + 6-Phospho-2-dehydro-D-gluconate  (cytosol)

2. Phosphogluconate 2 dehydrogenase, EC 1.1.1.43
   Nicotinamide adenine dinucleotide phosphate - reduced + 6-Phospho-2-dehydro-D-gluconate ⇌ 6-Phospho-D-gluconate + 2 H+ + Nicotinamide adenine dinucleotide phosphate  (cytosol)
   Genes: WP_000758325.1

3. GADktpp, EC 1.1.99.3
   Flavin adenine dinucleotide oxidized [cytosol] + D-Gluconate [periplasm] ⇌ Flavin adenine dinucleotide reduced [cytosol] + 2-Dehydro-D-gluconate [periplasm]